Path2Models BMID000000141801: Reactions with no subsystem (part 6 of 6)
Organism: Bordetella avium (strain 197N)
787 reactions and 551 genes.

652. MNXR62354_i, EC 2.4.1.227
   H(+) + N-acetylmuramoyl-L-alanyl-D-glutamyl-L-lysyl-D-alanine-diphosphoundecaprenyl-N-acetylglucosamine + UDP ⇌ N-acetylmuramoyl-L-alanyl-γ-D-glutamyl-L-lysyl- D-alanyl-diphosphoundecaprenol + UDP-N-acetyl-alpha-D-glucosamine(2-)  (intracellular)
   Genes: MetaCyc_GCKI_2945_MONOMER

653. MNXR5195_i, EC 5.1.3.7
   UDP-N-acetyl-alpha-D-glucosamine(2-) ⇌ UDP-N-acetyl-D-galactosamine  (intracellular)
   Genes: MetaCyc_GCKI_522_MONOMER

654. MNXR62270_i, EC 2.4.1.227
   H(+) + N-acetylglucosamine--N-acetylmuramyl-(pentapeptide) pyrophosphoryl-decaprenol + UDP ⇌ N-acetylmuramoyl-pentapeptide-diphospho-decaprenol + UDP-N-acetyl-alpha-D-glucosamine(2-)  (intracellular)
   Genes: MetaCyc_GCKI_2945_MONOMER

655. MNXR62269_i, EC 2.7.8.-
   UDP-N-acetylmuramoyl-L-alanyl-D-glutamyl-6-carboxy-L-lysyl-D-alanyl-D-alanine + trans,octacis-decaprenyl phosphate ⇌ N-acetylmuramoyl-pentapeptide-diphospho-decaprenol + UMP(2-)  (intracellular)
   Genes: MetaCyc_GCKI_2948_MONOMER

656. MNXR36198_i, EC 2.7.8.13
   UDP-N-acetylmuramoyl-L-alanyl-gamma-D-glutamyl-L-lysyl-D-alanyl-D-alanine(3-) + ditrans,octacis-undecaprenyl phosphate ⇌ undecaprenyldiphosphonato-N-acetylmuramoyl-L-alanyl-D-gamma-glutamyl-L-lysyl-D-alanyl-D-alanine + UMP(2-)  (intracellular)
   Genes: MetaCyc_GCKI_2948_MONOMER

657. MNXR61879_i, EC 2.3.1.109
   H(+) + CoA + N(2)-(3-carboxylatopropionyl)-L-arginine(1-) ⇌ L-argininium(1+) + succinyl-CoA  (intracellular)

658. MNXR64196_i, EC 2.3.1.117
   H2O + (S)-2,3,4,5-tetrahydrodipicolinate(2-) + succinyl-CoA ⇌ CoA + L-2-succinylamino-6-oxoheptanedioate(3-)  (intracellular)
   Genes: MetaCyc_GCKI_1445_MONOMER

659. ATP:protein phosphotransferase, EC 2.7.1.13, 2.7.11.1, 2.7.11.10, 2.7.11.11, 2.7.11.12, 2.7.11.13, 2.7.11.17, 2.7.11.21, 2.7.11.22, 2.7.11.24, 2.7.11.25, 2.7.11.30, 2.7.11.8, 2.7.11.9, 2.7.12.1, 2.7.12.2
   ATP + protein polypeptide chain ⇌ a phosphoprotein + ADP  (intracellular)
   Genes: MetaCyc_GCKI_3029_MONOMER or MetaCyc_GCKI_3232_MONOMER
   KEGG R00162

660. Phosphoprotein phosphohydrolase, EC 3.1.3.16
   H2O + a phosphoprotein ⇌ protein polypeptide chain + phosphate  (intracellular)
   Genes: MetaCyc_GCKI_388_MONOMER or MetaCyc_GCKI_2067_MONOMER
   KEGG R00164

661. MNXR61880_i, EC 2.3.2.8
   protein polypeptide chain + Arg-tRNA(Arg) ⇌ tRNA(Arg) + a [protein]-L-arginine  (intracellular)
   Genes: MetaCyc_GCKI_2817_MONOMER

662. L-Leucyl-tRNA:protein leucyltransferase, EC 2.3.2.6
   Leu-tRNA(Leu) + protein polypeptide chain ⇌ L-leucyl-protein + polynucleotide  (intracellular)
   Genes: MetaCyc_GCKI_2816_MONOMER
   KEGG R03813

663. MNXR61873_i, EC 3.1.1.29
   H2O + N-substituted aminoacyl-tRNA ⇌ an N-substituted amino acid + polynucleotide  (intracellular)
   Genes: MetaCyc_GCKI_550_MONOMER

664. MNXR63853_i
   polynucleotide ⇌ tRNA containing 5,6-dihydrouridine  (intracellular)
   Genes: MetaCyc_GCKI_2322_MONOMER or MetaCyc_GCKI_2839_MONOMER

665. MNXR20332_i, EC 5.3.3.8
   a cis-3-enoyl-CoA ⇌ a trans-2-enoyl-CoA  (intracellular)
   Genes: MetaCyc_GCKI_3269_MONOMER

666. citrate hydroxymutase, EC 4.2.1.3
   isocitrate(3-) ⇌ citrate  (intracellular)
   Genes: BAV0625 or BAV1017 or BAV2509 or BAV2514 or BAV2732
   KEGG R01324

667. 3-isopropylmalate dehydratase, EC 4.2.1.33
   (2S)-2-isopropylmalate(2-) ⇌ (2R,3S)-3-isopropylmalate(2-)  (intracellular)
   Genes: BAV0951 or BAV2270 or BAV0952 or BAV2269 or MetaCyc_GCKI_975_MONOMER or MetaCyc_GCKI_976_MONOMER or MetaCyc_GCKI_2311_MONOMER or MetaCyc_GCKI_2312_MONOMER
   KEGG R10170

668. MNXR63184_i
   2-acylglycerol ⇌ a monoacylglycerol  (intracellular)

669. MNXR62124_i
   (S)-4,5-dihydroxypentane-2,3-dione ⇌ (2R,4S)-2-methyl-2,4-dihydroxydihydrofuran-3-one  (intracellular)

670. MNXR62125_i
   H2O + (2R,4S)-2-methyl-2,4-dihydroxydihydrofuran-3-one ⇌ (2R,4S)-2-methyltetrahydrofuran-2,3,3,4-tetrol  (intracellular)

671. MNXR63002_i
   2-Hydroxy-2,4-pentadienoate ⇌ (3Z)-2-oxopent-3-enoate  (intracellular)

672. MNXR24228_i, EC 3.5.1.28
   GlcNAc-1,6-anhMurNAc-L-Ala-γ-D-Glu-DAP-D-Ala + H2O ⇌ N-acetyl-β-D-glucosamine(anhydrous)-N-acetylmuramate + L-alanyl-gamma-D-glutamyl-meso-diaminopimelate-D-alanine  (intracellular)
   Genes: MetaCyc_GCKI_458_MONOMER or MetaCyc_GCKI_1135_MONOMER or MetaCyc_GCKI_743_MONOMER

673. MNXR63890_i, EC 3.2.1.52
   N-acetyl-beta-D-glucosamine + 1,6-anhydro-N-acetyl-beta-muramate ⇌ N-acetyl-β-D-glucosamine(anhydrous)-N-acetylmuramate + H2O  (intracellular)
   Genes: MetaCyc_GCKI_2504_MONOMER

674. MNXR26737_i, EC 3.4.17.13
   H2O + L-alanyl-gamma-D-glutamyl-meso-diaminopimelate-D-alanine ⇌ L-alanyl-gamma-D-glutamyl-meso-diaminopimelate + D-alanine zwitterion  (intracellular)
   Genes: MetaCyc_GCKI_2021_MONOMER

675. MNXR35070_i, EC 3.4.17.14
   D-alanine zwitterion + UDP-N-acetylmuramoyl-L-alanyl-γ-D-glutamyl-L-lysyl-D-alanine ⇌ UDP-N-acetylmuramoyl-L-alanyl-gamma-D-glutamyl-L-lysyl-D-alanyl-D-alanine(3-) + H2O  (intracellular)
   Genes: MetaCyc_GCKI_867_MONOMER or MetaCyc_GCKI_929_MONOMER

676. MNXR62278_i, EC 3.4.16.4
   H(+) + a peptidoglycan with D,D cross-link (S. aureus) + 4 D-alanine zwitterion + Undecaprenyl diphosphate ⇌ 2 a peptidoglycan dimer (S. aureus) + 3 H2O  (intracellular)
   Genes: MetaCyc_GCKI_867_MONOMER or MetaCyc_GCKI_929_MONOMER or MetaCyc_GCKI_139_MONOMER

677. MNXR19851_i, EC 3.4.16.4
   D-alanine zwitterion + a N-acetylglucosamine--N-acetylmuramyl-(tetrapeptide) pyrophosphoryl-undecaprenol ⇌ a lipid II + H2O  (intracellular)
   Genes: MetaCyc_GCKI_867_MONOMER or MetaCyc_GCKI_929_MONOMER or MetaCyc_GCKI_139_MONOMER

678. MNXR62358_i, EC 3.4.16.4
   H(+) + a peptidoglycan with D,D cross-link (E. faecium) + 4 D-alanine zwitterion + Undecaprenyl diphosphate ⇌ 2 a peptidoglycan dimer (E. faeciums) + 3 H2O  (intracellular)
   Genes: MetaCyc_GCKI_867_MONOMER or MetaCyc_GCKI_929_MONOMER or MetaCyc_GCKI_139_MONOMER

679. MNXR62348_i, EC 3.4.16.4
   a peptidoglycan dimer (meso-diaminopimelate containing) + 2 H2O ⇌ a peptidoglycan with D,D cross-links (meso-diaminopimelate containing) + 2 D-alanine zwitterion + Undecaprenyl diphosphate  (intracellular)
   Genes: MetaCyc_GCKI_867_MONOMER or MetaCyc_GCKI_929_MONOMER or MetaCyc_GCKI_139_MONOMER

680. MNXR19855_i, EC 3.4.17.13
   D-alanine zwitterion + N-Acetyl-D-glucosaminyl-N-acetylmuramoyl-L-Ala-D-glutamyl-6-carboxy-L-lysine ⇌ N-Acetyl-D-glucosaminyl-N-acetylmuramoyl-L-Ala-D-glutamyl-6-carboxy-L-lysyl-D-alanine + H2O  (intracellular)
   Genes: MetaCyc_GCKI_2021_MONOMER

681. MNXR21182_i
   4 H2O + 2 a peptidoglycan dimer (mycobacteria) ⇌ H(+) + a peptidoglycan with D,D cross-links (mycobacteria) + 4 D-alanine zwitterion + ω, mono-trans,octa-cis-decaprenyl diphosphate  (intracellular)

682. MNXR21372_i, EC 2.4.1.-
   H(+) + ω, mono-trans,octa-cis-decaprenyl diphosphate + a peptidoglycan dimer (mycobacteria) ⇌ 2 N-acetylglucosamine--N-acetylmuramyl-(pentapeptide) pyrophosphoryl-decaprenol  (intracellular)

683. MNXR21181_i
   4 H2O + 2 a peptidoglycan dimer (mycobacteria) ⇌ H(+) + a peptidoglycan with L,D cross-links (mycobacteria) + 4 D-alanine zwitterion + ω, mono-trans,octa-cis-decaprenyl diphosphate  (intracellular)

684. UDP-N-acetylmuramoyl-L-alanyl-D-glutamyl-6-carboxy-L-lysyl-D-alanyl-D-alanine carboxypeptidase, EC 3.4.17.8
   D-alanine zwitterion + UDP-N-acetylmuramoyl-L-alanyl-D-glutamyl-meso-2,6-diaminoheptanedioate-D-alanine(4-) ⇌ UDP-N-acetylmuramoyl-L-alanyl-D-glutamyl-6-carboxy-L-lysyl-D-alanyl-D-alanine + H2O  (intracellular)
   Genes: MetaCyc_GCKI_867_MONOMER or MetaCyc_GCKI_929_MONOMER
   KEGG R08850

685. MNXR63920_i, EC 2.4.1.129
   H(+) + a peptidoglycan dimer (meso-diaminopimelate containing) + Undecaprenyl diphosphate ⇌ 2 N-acetylmuramoyl-L-alanyl-D-glutamyl-meso-2,6-diaminopimelyl-D-alanyl-D-alanine-diphosphoundecaprenyl-N-acetylglucosamine  (intracellular)
   Genes: MetaCyc_GCKI_3079_MONOMER

686. MNXR61525_i, EC 2.4.1.129
   undecaprenyldiphosphonato-N-acetyl-(N-acetylglucosaminyl)muramoyl-L-alanyl-gamma-D-glutamyl-L-lysyl-D-alanyl-D-alanine + peptidoglycan ⇌ peptidoglycan + Undecaprenyl diphosphate  (intracellular)

687. MNXR2316_i, EC 6.3.3.2
   (6R)-5,10-methenyltetrahydrofolate + ADP + phosphate ⇌ (6S)-5-formyltetrahydrofolate(2-) + ATP  (intracellular)
   Genes: MetaCyc_GCKI_171_MONOMER

688. MNXR62415_i, EC 3.2.1.52
   H2O + an N-acetyl-D-galactosalaminyl-[glycoprotein] ⇌ Polysaccharide + N-acetyl-beta-D-galactosamine  (intracellular)
   Genes: MetaCyc_GCKI_2504_MONOMER

689. MNXR62645_i, EC 3.2.1.52
   H2O + beta-D-GlcpNAc-(1->4)-beta-D-GlcpNAc-(1->4)-beta-D-GlcpNAc ⇌ N-acetyl-D-glucosamine + N,N'-diacetylchitobiose  (intracellular)
   Genes: MetaCyc_GCKI_2504_MONOMER

690. MNXR61712_i, EC 3.2.1.52
   an N-acetyl-β-D-hexosaminide + H2O ⇌ an N-acetyl-β-D-hexosamine + A  (intracellular)
   Genes: MetaCyc_GCKI_2504_MONOMER

691. RXN-13908
   10-formyltetrahydrofolate-4a-carbinolamine: C20H21N7O8 ⇌ q-10-formyldihydrofolate: C20H19N7O7 + H2O  (intracellular)
   Genes: MetaCyc_GCKI_702_MONOMER

692. MNXR10991_i, EC 3.5.2.2
   H(+) + N-carbamoylglycine ⇌ hydantoin + H2O  (intracellular)
   Genes: MetaCyc_GCKI_637_MONOMER or MetaCyc_GCKI_688_MONOMER

693. MNXR62102_i, EC 2.5.1.17
   ATP + cob(I)yrinate a,c-diamide ⇌ adenosylcob(III)yrinate a,c-diamide + triphosphate(4-)  (intracellular)
   Genes: MetaCyc_GCKI_144_MONOMER

694. MNXR21669_i, EC 4.2.1.-
   H2O + 5-chloro-4-hydroxy-2-oxopentanoate ⇌ 5-chloro-5-deoxy-D-ribonate  (intracellular)
   Genes: MetaCyc_GCKI_3317_MONOMER

695. D-5-monosubstituted-hydantoin racemase, EC 5.1.99.5
   a D-5-monosubstituted hydantoin ⇌ an L-5-monosubstituted hydantoin  (intracellular)
   Genes: MetaCyc_GCKI_694_MONOMER
   KEGG R09704

696. MNXR63743_i
   L-5-benzyl-hydantoin ⇌ D-5-benzyl-hydantoin  (intracellular)
   Genes: MetaCyc_GCKI_694_MONOMER

697. MNXR62919_i, EC 3.1.3.27
   H2O + phosphatidylglycerophosphate (1-octadecenoyl(9Z), 2-palmitoyl) ⇌ phosphate + 1-18:1-2-16:0-phosphatidylglycerol  (intracellular)
   Genes: MetaCyc_GCKI_584_MONOMER

698. MNXR19366_i, EC 2.3.1.100
   CoA + O-palmitoyl-[myelin proteolipid] ⇌ MNXM19499_i + palmitoyl-CoA  (intracellular)
   Genes: MetaCyc_GCKI_658_MONOMER

699. MNXR62606_i, EC 3.1.1.29
   H2O + Asn-tRNA(Asn) ⇌ 2 H(+) + L-asparagine zwitterion + tRNA(Asn)  (intracellular)
   Genes: MetaCyc_GCKI_550_MONOMER

700. MNXR24139_i, EC 3.2.2.23
   an AP(apurinic or apyrimidinic) site created by glycosylic bond cleavage ⇌ a damaged DNA (purine or pyrimidine)  (intracellular)
   Genes: MetaCyc_GCKI_543_MONOMER

701. MNXR63871_i
   ADP + single-stranded DNA + phosphate ⇌ a supercoiled duplex DNA + ATP  (intracellular)
   Genes: MetaCyc_GCKI_935_MONOMER or MetaCyc_GCKI_1948_MONOMER or MetaCyc_GCKI_2205_MONOMER or MetaCyc_GCKI_2846_MONOMER or MetaCyc_GCKI_3285_MONOMER

702. MNXR61823_i, EC 3.7.1.8
   H(+) + benzoate + 2-Hydroxy-2,4-pentadienoate ⇌ 2,6-dioxo-6-phenylhexa-3-enoate + H2O  (intracellular)
   Genes: MetaCyc_GCKI_604_MONOMER

703. MNXR62925_i
   2,6-dioxo-6-phenylhexa-3-enoate ⇌ 2,6-Dioxo-6-phenylhexa-3-enoate  (intracellular)

704. D-glycero-beta-D-manno-heptose-7-phosphate aldose-ketose-isomerase, EC 5.3.1.28
   sedoheptulose 7-phosphate(2-) ⇌ D-glycero-D-manno-heptose 7-phosphate  (intracellular)
   Genes: MetaCyc_GCKI_3238_MONOMER
   KEGG R09768

705. MNXR58824_i, EC 2.7.1.167
   H(+) + D-glycero-beta-D-manno-heptose 1,7-bisphosphate + ADP ⇌ D-glycero-D-manno-heptose 7-phosphate + ATP  (intracellular)
   Genes: MetaCyc_GCKI_1382_MONOMER

706. MNXR63919_i
   3-trans,5-cis-tetradecadienoyl-CoA ⇌ 2-trans,5-cis-tetradecadienoyl-CoA  (intracellular)

707. MNXR24269_i
   H2O + 2-trans,5-cis-tetradecadienoyl-CoA ⇌ 3-hydroxy-5-cis-tetradecenoyl-CoA  (intracellular)
   Genes: MetaCyc_GCKI_722_MONOMER or MetaCyc_GCKI_998_MONOMER or MetaCyc_GCKI_3096_MONOMER or MetaCyc_GCKI_3275_MONOMER or MetaCyc_GCKI_3298_MONOMER

708. MNXR20373_i, EC 2.7.1.6
   H(+) + alpha-D-galactose 1-phosphate(2-) + ADP ⇌ ATP + alpha-D-galactose  (intracellular)

709. MNXR8754_i, EC 5.1.3.3, 5.1.3.-
   beta-D-galactose ⇌ alpha-D-galactose  (intracellular)

710. MNXR22022_i, EC 3.1.1.1
   H2O + benzyl-6-hydroxy-2-cyclohexene-on-oyl ⇌ H(+) + benzyl alcohol + 6-hydroxy-2-cyclohexen-one-carboxylate  (intracellular)
   Genes: MetaCyc_GCKI_1632_MONOMER or MetaCyc_GCKI_3049_MONOMER or MetaCyc_GCKI_3365_MONOMER

711. MNXR22021_i, EC 3.1.1.1
   H2O + salicyl-6-hydroxy-2-cyclohexene-on-oyl ⇌ H(+) + salicyl alcohol + 6-hydroxy-2-cyclohexen-one-carboxylate  (intracellular)
   Genes: MetaCyc_GCKI_1632_MONOMER or MetaCyc_GCKI_3049_MONOMER or MetaCyc_GCKI_3365_MONOMER

712. RXN-14006
   S-methyl-5-thio-D-ribulose 1-phosphate(2-) ⇌ 1-methylthio-xylulose 5-phosphate: C6H11O7PS  (intracellular)

713. MNXR62706_i
   5-dehydro-4-deoxy-D-glucuronate ⇌ 4-deoxy-β-L-threo-hex-4-enopyranuronose  (intracellular)

714. MNXR62754_i
   4-deoxy-β-L-threo-hex-4-enopyranuronose ⇌ an oligosaccharides with 4-deoxy-α-D-gluc-4-enuronosyl end  (intracellular)

715. MNXR62753_i, EC 4.2.2.3
   alginate ⇌ an oligosaccharides with 4-deoxy-α-D-gluc-4-enuronosyl end  (intracellular)
   Genes: MetaCyc_GCKI_2903_MONOMER

716. MNXR20038_i, EC 5.3.4.1
   a protein with correct disulfide bonds ⇌ a protein with incorrect disulfide bonds  (intracellular)
   Genes: MetaCyc_GCKI_2791_MONOMER

717. MNXR63326_i
   H2O + 1D-myo-inositol (2) monophosphate ⇌ myo-inositol + phosphate  (intracellular)

718. MNXR37344_i, EC 3.1.3.25
   H2O + myo-inositol monophosphate ⇌ myo-inositol + phosphate  (intracellular)
   Genes: MetaCyc_GCKI_2603_MONOMER or MetaCyc_GCKI_2625_MONOMER or MetaCyc_GCKI_2923_MONOMER

719. MNXR58022_i, EC 3.1.3.25
   H2O + 1D-myo-inositol 6-phosphate(2-) ⇌ myo-inositol + phosphate  (intracellular)

720. MNXR62244_i, EC 3.1.3.25
   myo-inositol + phosphate ⇌ 1D-myo-inositol (5)-monophosphate + H2O  (intracellular)

721. MNXR24206_i, EC 2.7.7.-
   an insertion sequence element IS30 ⇌ an insertion sequence IS30 with integrated transposon  (intracellular)
   Genes: MetaCyc_GCKI_389_MONOMER or MetaCyc_GCKI_1296_MONOMER or MetaCyc_GCKI_2750_MONOMER or MetaCyc_GCKI_2769_MONOMER

722. MNXR63669_i, EC 2.4.1.25
   limit dextrin ⇌ a limit dextrin with short branches  (intracellular)

723. MNXR19762_i, EC 3.2.1.33
   beta-D-glucose + a debranched limit dextrin ⇌ a limit dextrin with short branches + H2O  (intracellular)

724. MNXR63884_i, EC 3.2.1.33
   H2O + limit dextrin ⇌ alpha-maltotetraose + a debranched limit dextrin  (intracellular)

725. MNXR37839_i, EC 2.4.1.1
   alpha-D-glucose 1-phosphate(2-) ⇌ a debranched limit dextrin + phosphate  (intracellular)
   Genes: MetaCyc_GCKI_3232_MONOMER

726. MNXR37145_i, EC 2.4.1.1
   alpha-maltotetraose + alpha-D-glucose 1-phosphate(2-) ⇌ glycogen + phosphate  (intracellular)
   Genes: MetaCyc_GCKI_3232_MONOMER

727. MNXR61973_i, EC 2.4.1.1
   limit dextrin + alpha-D-glucose 1-phosphate(2-) ⇌ glycogen + phosphate  (intracellular)
   Genes: MetaCyc_GCKI_3232_MONOMER

728. MNXR39737_i, EC 2.4.1.1
   alpha-maltotriose + alpha-D-glucose 1-phosphate(2-) ⇌ alpha-maltotetraose + phosphate  (intracellular)
   Genes: MetaCyc_GCKI_3232_MONOMER

729. MNXR39730_i, EC 2.4.1.25
   beta-D-glucose + alpha-maltotetraose ⇌ alpha-maltotriose + beta-maltose  (intracellular)

730. MNXR39720_i, EC 3.2.1.20
   H2O + alpha-maltotriose ⇌ beta-maltose + alpha-D-glucose  (intracellular)

731. MNXR63885_i, EC 2.4.1.1
   phosphate + alpha-D-glucose ⇌ alpha-D-glucose 1-phosphate(2-) + alpha-D-glucose  (intracellular)
   Genes: MetaCyc_GCKI_3232_MONOMER

732. MNXR14470_i, EC 3.2.1.-, 3.2.1.20, 3.2.1.3
   H2O + nigerose ⇌ 2 alpha-D-glucose  (intracellular)
   Genes: MetaCyc_GCKI_2921_MONOMER

733. 1,4-alpha-D-Glucan:orthophosphate alpha-D-glucosyltransferase, EC 2.4.1.1
   linear maltodextrin + phosphate ⇌ linear maltodextrin + alpha-D-glucose 1-phosphate(2-)  (intracellular)
   Genes: MetaCyc_GCKI_3232_MONOMER
   KEGG R01821, R06050

734. MNXR37560_i, EC 2.4.1.1
   a linear malto-oligosaccharide + phosphate ⇌ a linear malto-oligosaccharide + alpha-D-glucose 1-phosphate(2-)  (intracellular)
   Genes: MetaCyc_GCKI_3232_MONOMER

735. MNXR37629_i, EC 2.4.1.1
   a long-linear glucan + phosphate ⇌ a long-linear glucan + alpha-D-glucose 1-phosphate(2-)  (intracellular)
   Genes: MetaCyc_GCKI_3232_MONOMER

736. MNXR37313_i
   beta-D-glucose 1-phosphate(2-) ⇌ alpha-D-glucose 1-phosphate(2-)  (intracellular)

737. MNXR62226_i, EC 4.1.2.25
   glycolaldehyde + 2-amino-6-(hydroxymethyl)-7,8-dihydropteridin-4-ol ⇌ 7,8-dihydromonapterin  (intracellular)
   Genes: MetaCyc_GCKI_3301_MONOMER

738. MNXR24324_i, EC 3.1.13.1
   AMP + RNase II substrate with no poly-A tail ⇌ RNase II poly-A substrate mRNA  (intracellular)
   Genes: MetaCyc_GCKI_2091_MONOMER or MetaCyc_GCKI_2269_MONOMER or MetaCyc_GCKI_2320_MONOMER or MetaCyc_GCKI_3076_MONOMER

739. MNXR61929_i, EC 4.1.99.3
   cyclobutadipyrimidine ⇌ DNA-Adjacent-Pyrimidines  (intracellular)
   Genes: MetaCyc_GCKI_1617_MONOMER or MetaCyc_GCKI_1618_MONOMER or MetaCyc_GCKI_1858_MONOMER

740. MNXR21029_i, EC 4.1.99.13
   (6-4) photoproduct (in DNA) ⇌ DNA-Adjacent-Pyrimidines  (intracellular)
   Genes: MetaCyc_GCKI_1617_MONOMER

741. MNXR56026_i, EC 6.3.2.-
   H(+) + UDP-N-acetylmuramoyl-L-alanyl-D-gamma-glutamyl-meso-2,6-diaminoheptanedioate(4-) + ADP + phosphate ⇌ ATP + UDP-N-acetyl-alpha-D-muramate + L-Ala-D-Glu-meso-A2pm  (intracellular)
   Genes: MetaCyc_GCKI_3074_MONOMER

742. MNXR63873_i, EC 2.7.7.-
   single-stranded DNA ⇌ a short RNA Segment  (intracellular)
   Genes: MetaCyc_GCKI_2374_MONOMER

743. MNXR24194_i, EC 5.99.1.-
   a DNA segment ⇌ a DNA segment in reverse orientation  (intracellular)
   Genes: MetaCyc_GCKI_2351_MONOMER

744. ATP:1,6-anhydro-N-acetylmuramate 6-phosphotransferase, EC 2.7.1.170
   H2O + 1,6-anhydro-N-acetyl-beta-muramate + ATP ⇌ H(+) + N-acetyl-beta-muramate 6-phosphate + ADP  (intracellular)
   Genes: MetaCyc_GCKI_3039_MONOMER
   KEGG R09640

745. 3-Hydroxy-2-methylpropanoyl-CoA hydrolase, EC 3.1.2.4
   H(+) + CoA + 3-hydroxy-2-isobutyrate ⇌ 3-hydroxy-2-methylpropanoyl-CoA(4-) + H2O  (intracellular)
   Genes: MetaCyc_GCKI_1787_MONOMER
   KEGG R03352

746. MNXR62029_i, EC 4.2.1.17
   H2O + methylacrylyl-CoA ⇌ 3-hydroxy-2-methylpropanoyl-CoA(4-)  (intracellular)
   Genes: MetaCyc_GCKI_722_MONOMER or MetaCyc_GCKI_998_MONOMER or MetaCyc_GCKI_3096_MONOMER or MetaCyc_GCKI_3275_MONOMER or MetaCyc_GCKI_3298_MONOMER or MetaCyc_GCKI_1410_MONOMER or MetaCyc_GCKI_3274_MONOMER

747. MNXR24217_i, EC 3.2.1.-
   a peptidoglycan polymer ⇌ a peptidoglycan polymer with GlcNAc end + a peptidoglycan polymer with 1,6-anhydromuropeptide end  (intracellular)
   Genes: MetaCyc_GCKI_172_MONOMER or MetaCyc_GCKI_1259_MONOMER or MetaCyc_GCKI_1386_MONOMER or MetaCyc_GCKI_3010_MONOMER

748. MNXR61487_i, EC 2.1.1.63
   a DNA containing 6-O-methylguanine + peptidyl-cysteine ⇌ DNA (without 6-O-methylguanine) + a protein-S-methyl-L-cysteine  (intracellular)
   Genes: MetaCyc_GCKI_2253_MONOMER or MetaCyc_GCKI_3194_MONOMER or MetaCyc_GCKI_3235_MONOMER

749. MNXR63918_i, EC 3.1.2.-
   H2O + 3-trans,5-cis-tetradecadienoyl-CoA ⇌ H(+) + CoA + 3-trans,5-cis-tetradecadienoate  (intracellular)
   Genes: MetaCyc_GCKI_2928_MONOMER

750. aryl-sulfate sulfohydrolase, EC 3.1.6.1
   H(+) + phenol + sulfate ⇌ aryl sulfate + H2O  (intracellular)
   Genes: MetaCyc_GCKI_536_MONOMER or MetaCyc_GCKI_2901_MONOMER
   KEGG R01243

751. D-arabinose-5-phosphate aldose-ketose-isomerase, EC 5.3.1.13
   D-arabinose 5-phosphate ⇌ D-ribulose 5-phosphate(2-)  (intracellular)
   Genes: MetaCyc_GCKI_3188_MONOMER
   KEGG R01530

752. MNXR55552_i, EC 2.7.6.5
   H(+) + guanosine 3',5'-bis(diphosphate) + AMP ⇌ ATP + GDP(2-)  (intracellular)
   Genes: MetaCyc_GCKI_1122_MONOMER

753. MNXR63988_i, EC 1.17.4.-
   H2O + dGDP + an oxidized NrdH glutaredoxin-like protein ⇌ GDP(2-) + a reduced NrdH glutaredoxin-like protein  (intracellular)

754. MNXR62119_i, EC 1.17.4.-
   CDP + an oxidized NrdH glutaredoxin-like protein ⇌ H2O + dCDP + a reduced NrdH glutaredoxin-like protein  (intracellular)

755. MNXR63986_i, EC 1.17.4.-
   UDP + a reduced NrdH glutaredoxin-like protein ⇌ H2O + dUDP + an oxidized NrdH glutaredoxin-like protein  (intracellular)

756. MNXR63987_i, EC 1.17.4.-
   H2O + dADP + an oxidized NrdH glutaredoxin-like protein ⇌ ADP + a reduced NrdH glutaredoxin-like protein  (intracellular)

757. MNXR24138_i, EC 4.2.99.18
   a DNA containing a apyrimidinic site ⇌ a damaged DNA pyrimidine  (intracellular)
   Genes: MetaCyc_GCKI_1113_MONOMER

758. MNXR20028_i, EC 4.2.99.18
   a 3'-terminal unsaturated sugar + a 5'-phosphopolynucleotide ⇌ a DNA containing abasic site  (intracellular)
   Genes: MetaCyc_GCKI_1113_MONOMER

759. MNXR56429_i, EC 3.1.3.3
   H(+) + serine zwitterion + phosphate ⇌ H(+) + O-phosphonatooxyserine(2-) + H2O  (intracellular)
   Genes: MetaCyc_GCKI_1084_MONOMER

760. MNXR24216_i, EC 3.2.2.20
   3-methyladenine + a DNA containing a purinic site ⇌ a DNA with alkylated adenine + H2O  (intracellular)
   Genes: MetaCyc_GCKI_2913_MONOMER

761. MNXR61833_i, EC 4.2.2.3
   alginate ⇌ oligosaccharides with 4-deoxy-α-L-erythro-hex-4-enopyranuronosyl end  (intracellular)
   Genes: MetaCyc_GCKI_2903_MONOMER

762. MNXR9193_i, EC 5.4.99.28
   a tRNA pseudouridine32 ⇌ a tRNA uridine32  (intracellular)
   Genes: MetaCyc_GCKI_1678_MONOMER

763. MNXR9197_i, EC 5.4.99.20
   a 23S rRNA pseudouridine2457 ⇌ a 23S rRNA uridine2457  (intracellular)
   Genes: MetaCyc_GCKI_1678_MONOMER

764. MNXR9199_i, EC 5.4.99.22
   a pseudouridine2605 in 23S rRNA ⇌ a 23S rRNA uridine2605  (intracellular)
   Genes: MetaCyc_GCKI_1678_MONOMER

765. MNXR21745_i, EC 5.4.99.24
   a 23S rRNA pseudouridine955/2504/2580 ⇌ a 23S rRNA uridine955/2504/2580  (intracellular)
   Genes: MetaCyc_GCKI_1678_MONOMER

766. MNXR9198_i, EC 5.4.99.21
   a 23S rRNA pseudouridine2604 ⇌ a uridine2604 in 23S rRNA  (intracellular)
   Genes: MetaCyc_GCKI_1678_MONOMER

767. MNXR21744_i, EC 5.4.99.23
   a 23S rRNA pseudouridine1911/1915/1917 ⇌ a 23S rRNA uridine1911/1915/1917  (intracellular)
   Genes: MetaCyc_GCKI_1678_MONOMER

768. MNXR20037_i, EC 5.3.3.14
   a cis-Δ3-decenoyl-[acp] ⇌ a trans-Δ2-decenoyl-[acp]  (intracellular)

769. MNXR19655_i, EC 3.1.22.4
   DNA combined with exogenous DNA to form a recombinational junction ⇌ resolution of recombinational junction formation of two intact strands  (intracellular)
   Genes: MetaCyc_GCKI_2842_MONOMER

770. MNXR1986_i, EC 3.1.2.2, 3.1.2.20
   H2O + myristoyl-CoA(4-) ⇌ H(+) + CoA + myristate  (intracellular)
   Genes: MetaCyc_GCKI_1587_MONOMER

771. MNXR1985_i, EC 2.3.1.16, 3.1.2.2, 3.1.2.20
   H2O + lauroyl-CoA(4-) ⇌ H(+) + CoA + laurate  (intracellular)

772. MNXR61838_i, EC 5.99.1.3
   ATP + double-stranded DNA ⇌ a negatively supercoiled DNA + ADP + phosphate  (intracellular)
   Genes: MetaCyc_GCKI_1371_MONOMER or MetaCyc_GCKI_3490_MONOMER

773. MNXR20040_i, EC 5.99.1.2
   a negatively supercoiled DNA ⇌ a relaxed DNA  (intracellular)
   Genes: MetaCyc_GCKI_2420_MONOMER or MetaCyc_GCKI_2422_MONOMER or MetaCyc_GCKI_3459_MONOMER

774. MNXR20666_i, EC 3.1.3.48
   H2O + a protein-L-tyrosine phosphate ⇌ a [protein]-L-tyrosine + phosphate  (intracellular)
   Genes: MetaCyc_GCKI_1536_MONOMER

775. MNXR19906_i, EC 3.4.21.88
   cleaved repressor LexA ⇌ repressor LexA  (intracellular)
   Genes: MetaCyc_GCKI_1533_MONOMER

776. MNXR49336_i, EC 5.2.1.8
   peptidylproline (ω = 180) ⇌ peptidylproline (ω = 0)  (intracellular)
   Genes: MetaCyc_GCKI_707_MONOMER or MetaCyc_GCKI_1819_MONOMER or MetaCyc_GCKI_1997_MONOMER or MetaCyc_GCKI_2451_MONOMER or MetaCyc_GCKI_2621_MONOMER

777. MNXR24096_i, EC 1.14.13.105
   H(+) + 3-isopropenyl-6-oxoheptanoate ⇌ 7-hydroxy-4-isopropenyl-7-methyloxepan-2-one  (intracellular)

778. MNXR20792_i
   (S)-4,5-dihydroxypentane-2,3-dione ⇌ (2S,4S)-2-methyl-2,4-dihydroxydihydrofuran-3-one  (intracellular)

779. MNXR20794_i
   H2O + (2S,4S)-2-methyl-2,4-dihydroxydihydrofuran-3-one ⇌ (2S,4S)-2-methyl-2,3,3,4-tetrahydroxytetrahydrofuran  (intracellular)

780. MNXR56106_i
   H(+) + picolinate + H2O ⇌ 2-aminomuconic 6-semialdehyde  (intracellular)

781. BIOMASS_REACTION
   glycine + L-tyrosine zwitterion + L-aspartate(1-) + L-lysinium(1+) + L-threonine zwitterion + L-isoleucine zwitterion + L-leucine zwitterion + L-valine zwitterion + L-argininium(1+) + L-asparagine zwitterion + glutamate(1-) + L-glutamine zwitterion + L-proline + L-histidine zwitterion + L-alanine zwitterion + L-serine + L-cysteine zwitterion + L-methionine zwitterion + L-phenylalanine + L-tryptophan zwitterion + AMP + GMP(3-) + CMP + UMP(2-) + dAMP + dGMP(2-) + dCMP(2-) + dTMP + glycogen + ATP → ADP + phosphate + biomass  (biomass)

782. MNXR19827_i, EC 3.4.11.-, 3.4.11.2, 3.4.21.-
   polypeptide ⇌ 2 polypeptide  (intracellular)
   Genes: MetaCyc_GCKI_2192_MONOMER or MetaCyc_GCKI_1150_MONOMER

783. MNXR6708_i, EC 5.3.3.10
   (3E)-5-oxopent-3-ene-1,2,5-tricarboxylate ⇌ (3E)-5-oxopent-3-ene-1,2,5-tricarboxylate  (intracellular)
   Genes: MetaCyc_GCKI_1282_MONOMER or MetaCyc_GCKI_1284_MONOMER

784. MNXR62024_i, EC 1.3.8.-
   H(+) + isobutyryl-CoA + FAD ⇌ H(+) + FADH2 + methylacrylyl-CoA  (intracellular)
   Genes: MetaCyc_GCKI_3095_MONOMER

785. MNXR20651_i, EC 2.7.4.1
   ATP + long chain polyphosphate ⇌ long chain polyphosphate + ADP  (intracellular)
   Genes: MetaCyc_GCKI_959_MONOMER

786. MNXR20341_i, EC 3.6.1.11
   H2O + long chain polyphosphate ⇌ long chain polyphosphate + phosphate  (intracellular)
   Genes: MetaCyc_GCKI_958_MONOMER

787. MNXR62052_i, EC 2.4.2.6
   a 2-deoxy-D-ribosyl-base + nucleobase ⇌ a 2-deoxy-D-ribosyl-base + nucleobase  (intracellular)
   Genes: MetaCyc_GCKI_3472_MONOMER